nucleoside and nucleotide degradation (archaea) in Streptococcus gallolyticus subsp. gallolyticus DSM 16831
Subsystem of Generated by homology with MetaCyc database (JunGeng/Microbiota-D3), a genome-scale metabolic model of Streptococcus gallolyticus subsp. gallolyticus DSM 16831. It holds 3 reactions and 3 genes.

1. guanosine phosphorylase (RXN0-5199), EC 2.4.2.15, 2.4.2.1
   guanosine + phosphate ⇌ guanine + alpha-D-ribose-1-phosphate  (system)
   Genes: WP_012961868.1 or WP_077496722.1

2. adenosine phosphorylase (ADENPHOSPHOR-RXN), EC 2.4.2.1
   adenosine + phosphate ⇌ adenine + alpha-D-ribose-1-phosphate  (system)
   Genes: WP_077496722.1

3. cytidine kinase (CYTIKIN-RXN), EC 2.7.1.213
   ATP + cytidine → ADP + CMP + H+  (system)
   Genes: udk [WP_003064019.1]